Pathway: Biosynthesis of secondary metabolites - Halarcobacter ebronensis (part 1 of 2)
KEGG pathway hebr01110
Organism: Halarcobacter ebronensis (Prokaryotes > Bacteria > Campylobacterota > Halarcobacter)
Projected from a reference pathway through KEGG orthologs, so not all of it need apply to this organism.
Class: Pathway map

## Valine/isoleucine biosynthesis, pyruvate => valine / 2-oxobutanoate => isoleucine (module M00019, complete in this genome)
Step 1: Pyruvate <=> (S)-2-Acetolactate. (S)-2-Acetolactate + CO2 <=> 2 Pyruvate (R00226, EC 2.2.1.6). Catalysed by acetolactate synthase I/II/III large subunit: ilvI (AEBR_1607), als (AEBR_2580); acetolactate synthase I/III small subunit: ilvH (AEBR_1606).
Step 2: (S)-2-Acetolactate <=> 3-Hydroxy-3-methyl-2-oxobutanoic acid (R05071, EC 1.1.1.86). Catalysed by ketol-acid reductoisomerase: ilvC (AEBR_2703).
Step 3: 3-Hydroxy-3-methyl-2-oxobutanoic acid <=> (R)-2,3-Dihydroxy-3-methylbutanoate. (R)-2,3-Dihydroxy-3-methylbutanoate + NADP+ <=> 3-Hydroxy-3-methyl-2-oxobutanoic acid + NADPH + H+ (R04440, EC 1.1.1.86). Catalysed by ketol-acid reductoisomerase: ilvC.
  Alternative to steps 2-3: (S)-2-Acetolactate => (R)-2,3-Dihydroxy-3-methylbutanoate. (R)-2,3-Dihydroxy-3-methylbutanoate + NADP+ <=> (S)-2-Acetolactate + NADPH + H+ (R04439, EC 1.1.1.86). Catalysed by ketol-acid reductoisomerase: ilvC.
Step 4: (R)-2,3-Dihydroxy-3-methylbutanoate <=> 3-Methyl-2-oxobutanoic acid. (R)-2,3-Dihydroxy-3-methylbutanoate <=> 3-Methyl-2-oxobutanoic acid + H2O (R04441, EC 4.2.1.9). Catalysed by dihydroxy-acid dehydratase: ilvD (AEBR_2811).
Step 5: 3-Methyl-2-oxobutanoic acid <=> L-Valine. L-Valine + 2-Oxoglutarate <=> 3-Methyl-2-oxobutanoic acid + L-Glutamate (R01214, EC 2.6.1.42). Catalysed by branched-chain amino acid aminotransferase: ilvE (AEBR_0263).
Step 6: New starting compound: 2-Oxobutanoate <=> (S)-2-Aceto-2-hydroxybutanoate. Pyruvate + 2-Oxobutanoate <=> (S)-2-Aceto-2-hydroxybutanoate + CO2 (R08648, EC 2.2.1.6). Catalysed by acetolactate synthase I/II/III large subunit: ilvI, als; acetolactate synthase I/III small subunit: ilvH.
Step 7: (S)-2-Aceto-2-hydroxybutanoate <=> (R)-3-Hydroxy-3-methyl-2-oxopentanoate (R05069, EC 1.1.1.86). Catalysed by ketol-acid reductoisomerase: ilvC.
Step 8: (R)-3-Hydroxy-3-methyl-2-oxopentanoate <=> (R)-2,3-Dihydroxy-3-methylpentanoate. (R)-2,3-Dihydroxy-3-methylpentanoate + NADP+ <=> (R)-3-Hydroxy-3-methyl-2-oxopentanoate + NADPH + H+ (R05068, EC 1.1.1.86). Catalysed by ketol-acid reductoisomerase: ilvC.
Step 9: (R)-2,3-Dihydroxy-3-methylpentanoate <=> (S)-3-Methyl-2-oxopentanoic acid. (R)-2,3-Dihydroxy-3-methylpentanoate <=> (S)-3-Methyl-2-oxopentanoic acid + H2O (R05070, EC 4.2.1.9). Catalysed by dihydroxy-acid dehydratase: ilvD.
Step 10: (S)-3-Methyl-2-oxopentanoic acid <=> L-Isoleucine. L-Isoleucine + 2-Oxoglutarate <=> (S)-3-Methyl-2-oxopentanoic acid + L-Glutamate (R02199, EC 2.6.1.42). Catalysed by branched-chain amino acid aminotransferase: ilvE.

## Histidine biosynthesis, PRPP => histidine (module M00026, complete in this genome)
Step 1: 5-Phospho-alpha-D-ribose 1-diphosphate <=> 1-(5-Phospho-D-ribosyl)-ATP. 1-(5-Phospho-D-ribosyl)-ATP + Diphosphate <=> ATP + 5-Phospho-alpha-D-ribose 1-diphosphate (R01071, EC 2.4.2.17). Catalysed by ATP phosphoribosyltransferase: hisG(S) (AEBR_0482).
Step 2: 1-(5-Phospho-D-ribosyl)-ATP <=> Phosphoribosyl-AMP. 1-(5-Phospho-D-ribosyl)-ATP + H2O <=> Phosphoribosyl-AMP + Diphosphate (R04035, EC 3.6.1.31). Catalysed by phosphoribosyl-AMP cyclohydrolase / phosphoribosyl-ATP pyrophosphohydrolase: hisIE (AEBR_0261).
Step 3: Phosphoribosyl-AMP <=> 5-(5-Phospho-D-ribosylaminoformimino)-1-(5-phosphoribosyl)-imidazole-4-carboxamide. Phosphoribosyl-AMP + H2O <=> 5-(5-Phospho-D-ribosylaminoformimino)-1-(5-phosphoribosyl)-imidazole-4-carboxamide (R04037, EC 3.5.4.19). Catalysed by phosphoribosyl-AMP cyclohydrolase / phosphoribosyl-ATP pyrophosphohydrolase: hisIE.
Step 4: 5-(5-Phospho-D-ribosylaminoformimino)-1-(5-phosphoribosyl)-imidazole-4-carboxamide <=> N-(5'-Phospho-D-1'-ribulosylformimino)-5-amino-1-(5''-phospho-D-ribosyl)-4-imidazolecarboxamide (R04640, EC 5.3.1.16). Catalysed by phosphoribosylformimino-5-aminoimidazole carboxamide ribotide isomerase: hisA (AEBR_0658).
Step 5: N-(5'-Phospho-D-1'-ribulosylformimino)-5-amino-1-(5''-phospho-D-ribosyl)-4-imidazolecarboxamide <=> D-erythro-1-(Imidazol-4-yl)glycerol 3-phosphate. N-(5'-Phospho-D-1'-ribulosylformimino)-5-amino-1-(5''-phospho-D-ribosyl)-4-imidazolecarboxamide + L-Glutamine <=> D-erythro-1-(Imidazol-4-yl)glycerol 3-phosphate + 1-(5'-Phosphoribosyl)-5-amino-4-imidazolecarboxamide + L-Glutamate (R04558, EC 4.3.2.10). Catalysed by imidazole glycerol-phosphate synthase subunit HisF: hisF (AEBR_0176); imidazole glycerol-phosphate synthase subunit HisH: hisH (AEBR_0663).
Step 6: D-erythro-1-(Imidazol-4-yl)glycerol 3-phosphate <=> 3-(Imidazol-4-yl)-2-oxopropyl phosphate. D-erythro-1-(Imidazol-4-yl)glycerol 3-phosphate <=> 3-(Imidazol-4-yl)-2-oxopropyl phosphate + H2O (R03457, EC 4.2.1.19). Catalysed by imidazoleglycerol-phosphate dehydratase: hisB (AEBR_1800).
Step 7: 3-(Imidazol-4-yl)-2-oxopropyl phosphate <=> L-Histidinol phosphate. L-Histidinol phosphate + 2-Oxoglutarate <=> 3-(Imidazol-4-yl)-2-oxopropyl phosphate + L-Glutamate (R03243, EC 2.6.1.9). Catalysed by histidinol-phosphate aminotransferase: hisC (AEBR_0372), AEBR_2818.
Step 8: L-Histidinol phosphate <=> L-Histidinol. L-Histidinol phosphate + H2O <=> L-Histidinol + Orthophosphate (R03013, EC 3.1.3.15). Catalysed by histidinol-phosphatase (PHP family): hisJ (AEBR_2539).
Step 9: L-Histidinol <=> L-Histidinal. L-Histidinol + NAD+ <=> L-Histidinal + NADH + H+ (R03012, EC 1.1.1.23). Catalysed by histidinol dehydrogenase: hisD (AEBR_0549).
Step 10: L-Histidinal <=> L-Histidine. L-Histidinal + H2O + NAD+ <=> L-Histidine + NADH + H+ (R01163, EC 1.1.1.23). Catalysed by histidinol dehydrogenase: hisD.

## Heme biosynthesis, plants and bacteria, glutamate => heme (module M00121, complete in this genome)
Step 1: L-Glutamate <=> L-Glutamyl-tRNA(Glu). tRNA(Glu) + L-Glutamate + ATP <=> L-Glutamyl-tRNA(Glu) + Diphosphate + AMP (R05578, EC 6.1.1.17). Catalysed by glutamyl-tRNA synthetase: gltX2 (AEBR_0181), gltX1 (AEBR_1544).
Step 2: L-Glutamyl-tRNA(Glu) <=> (S)-4-Amino-5-oxopentanoate. L-Glutamyl-tRNA(Glu) + NADPH + H+ <=> (S)-4-Amino-5-oxopentanoate + tRNA(Glu) + NADP+ (R04109, EC 1.2.1.70). Catalysed by glutamyl-tRNA reductase: hemA (AEBR_0552).
Step 3: (S)-4-Amino-5-oxopentanoate <=> 5-Aminolevulinate. 5-Aminolevulinate <=> (S)-4-Amino-5-oxopentanoate (R02272, EC 5.4.3.8). Catalysed by glutamate-1-semialdehyde 2,1-aminomutase: hemL (AEBR_1192).
Step 4: 5-Aminolevulinate <=> Porphobilinogen. 2 5-Aminolevulinate <=> Porphobilinogen + 2 H2O (R00036, EC 4.2.1.24). Catalysed by porphobilinogen synthase: hemB (AEBR_1514).
Step 5: Porphobilinogen <=> Hydroxymethylbilane. 4 Porphobilinogen + H2O <=> Hydroxymethylbilane + 4 Ammonia (R00084, EC 2.5.1.61). Catalysed by hydroxymethylbilane synthase: hemC (AEBR_2626).
Step 6: Hydroxymethylbilane <=> Uroporphyrinogen III. Hydroxymethylbilane <=> Uroporphyrinogen III + H2O (R03165, EC 4.2.1.75). Catalysed by uroporphyrinogen-III synthase: hemD (AEBR_1589), AEBR_2944.
Step 7: Uroporphyrinogen III <=> Coproporphyrinogen III. Uroporphyrinogen III <=> Coproporphyrinogen III + 4 CO2 (R03197, EC 4.1.1.37). Catalysed by uroporphyrinogen decarboxylase: hemE (AEBR_2062).
Step 8: Coproporphyrinogen III <=> Protoporphyrinogen IX. Coproporphyrinogen III + 2 S-Adenosyl-L-methionine <=> Protoporphyrinogen IX + 2 CO2 + 2 L-Methionine + 2 5'-Deoxyadenosine (R06895, EC 1.3.98.3). Catalysed by oxygen-independent coproporphyrinogen III oxidase: hemN2 (AEBR_1502).
Step 9: Protoporphyrinogen IX => Protoporphyrin. Protoporphyrinogen IX + 3 Acceptor <=> Protoporphyrin + 3 Reduced acceptor (R12605, EC 1.3.99.-). Catalysed by protoporphyrinogen IX oxidase: AEBR_0170.
Step 10: Protoporphyrin <=> Heme. Protoporphyrin + Fe2+ <=> Heme + 2 H+ (R00310, EC 4.98.1.1). Catalysed by protoporphyrin/coproporphyrin ferrochelatase: hemH (AEBR_0735).

## Shikimate pathway, phosphoenolpyruvate + erythrose-4P => chorismate (module M00022, complete in this genome)
Step 1: Phosphoenolpyruvate + D-Erythrose 4-phosphate <=> 2-Dehydro-3-deoxy-D-arabino-heptonate 7-phosphate. Phosphoenolpyruvate + D-Erythrose 4-phosphate + H2O <=> 2-Dehydro-3-deoxy-D-arabino-heptonate 7-phosphate + Orthophosphate (R01826, EC 2.5.1.54). Catalysed by 3-deoxy-7-phosphoheptulonate synthase: aroG (AEBR_2720).
Step 2: 2-Dehydro-3-deoxy-D-arabino-heptonate 7-phosphate <=> 3-Dehydroquinate. 2-Dehydro-3-deoxy-D-arabino-heptonate 7-phosphate <=> 3-Dehydroquinate + Orthophosphate (R03083, EC 4.2.3.4). Catalysed by 3-dehydroquinate synthase: aroB (AEBR_1285).
Step 3: 3-Dehydroquinate <=> 3-Dehydroshikimate. 3-Dehydroquinate <=> 3-Dehydroshikimate + H2O (R03084, EC 4.2.1.10). Catalysed by 3-dehydroquinate dehydratase II: aroD (AEBR_0675).
Step 4: 3-Dehydroshikimate <=> Shikimate. Shikimate + NADP+ <=> 3-Dehydroshikimate + NADPH + H+ (R02413, EC 1.1.1.25). Catalysed by shikimate dehydrogenase: aroE (AEBR_1701).
Step 5: Shikimate <=> Shikimate 3-phosphate. ATP + Shikimate <=> ADP + Shikimate 3-phosphate (R02412, EC 2.7.1.71). Catalysed by shikimate kinase: aroK (AEBR_0548).
Step 6: Shikimate 3-phosphate <=> 5-O-(1-Carboxyvinyl)-3-phosphoshikimate. Phosphoenolpyruvate + Shikimate 3-phosphate <=> Orthophosphate + 5-O-(1-Carboxyvinyl)-3-phosphoshikimate (R03460, EC 2.5.1.19). Catalysed by 3-phosphoshikimate 1-carboxyvinyltransferase: aroA (AEBR_0438).
Step 7: 5-O-(1-Carboxyvinyl)-3-phosphoshikimate <=> Chorismate. 5-O-(1-Carboxyvinyl)-3-phosphoshikimate <=> Chorismate + Orthophosphate (R01714, EC 4.2.3.5). Catalysed by chorismate synthase: aroC (AEBR_2256).

## Tryptophan biosynthesis, chorismate => tryptophan (module M00023, complete in this genome)
Step 1: Chorismate <=> Anthranilate. Chorismate + Ammonia <=> Anthranilate + Pyruvate + H2O (R00985, EC 4.1.3.27). Catalysed by anthranilate synthase component I: trpE (AEBR_0890); anthranilate synthase component II: trpG (AEBR_2557). Alternatively: Chorismate + L-Glutamine <=> Anthranilate + Pyruvate + L-Glutamate (R00986, EC 4.1.3.27). Catalysed by anthranilate synthase component I: trpE; anthranilate synthase component II: trpG.
Step 2: Anthranilate <=> N-(5-Phospho-D-ribosyl)anthranilate. N-(5-Phospho-D-ribosyl)anthranilate + Diphosphate <=> Anthranilate + 5-Phospho-alpha-D-ribose 1-diphosphate (R01073, EC 2.4.2.18). Catalysed by anthranilate phosphoribosyltransferase: trpD (AEBR_1489).
Step 3: N-(5-Phospho-D-ribosyl)anthranilate <=> 1-(2-Carboxyphenylamino)-1-deoxy-D-ribulose 5-phosphate (R03509, EC 5.3.1.24). Catalysed by phosphoribosylanthranilate isomerase: trpF (AEBR_1993).
Step 4: 1-(2-Carboxyphenylamino)-1-deoxy-D-ribulose 5-phosphate <=> Indoleglycerol phosphate. 1-(2-Carboxyphenylamino)-1-deoxy-D-ribulose 5-phosphate <=> Indoleglycerol phosphate + CO2 + H2O (R03508, EC 4.1.1.48). Catalysed by indole-3-glycerol phosphate synthase: trpC (AEBR_1983).
Step 5: Indoleglycerol phosphate <=> L-Tryptophan. L-Serine + Indoleglycerol phosphate <=> L-Tryptophan + D-Glyceraldehyde 3-phosphate + H2O (R02722, EC 4.2.1.20). Catalysed by tryptophan synthase alpha chain: trpA (AEBR_2406); tryptophan synthase beta chain: trpB1 (AEBR_0901); tryptophan synthase beta chain: trpB2 (AEBR_1462).

## Threonine biosynthesis, aspartate => homoserine => threonine (module M00018, complete in this genome)
Step 1: L-Aspartate <=> 4-Phospho-L-aspartate. ATP + L-Aspartate <=> ADP + 4-Phospho-L-aspartate (R00480, EC 2.7.2.4). Catalysed by aspartate kinase: lysC (AEBR_1552), AEBR_1829.
Step 2: 4-Phospho-L-aspartate <=> L-Aspartate 4-semialdehyde. L-Aspartate 4-semialdehyde + Orthophosphate + NADP+ <=> 4-Phospho-L-aspartate + NADPH + H+ (R02291, EC 1.2.1.11). Catalysed by aspartate-semialdehyde dehydrogenase: asd (AEBR_2064).
Step 3: L-Aspartate 4-semialdehyde <=> L-Homoserine. L-Homoserine + NAD+ <=> L-Aspartate 4-semialdehyde + NADH + H+ (R01773, EC 1.1.1.3). Catalysed by homoserine dehydrogenase: hom (AEBR_0196). Alternatively: L-Homoserine + NADP+ <=> L-Aspartate 4-semialdehyde + NADPH + H+ (R01775, EC 1.1.1.3). Catalysed by homoserine dehydrogenase: hom.
Step 4: L-Homoserine <=> O-Phospho-L-homoserine. ATP + L-Homoserine <=> ADP + O-Phospho-L-homoserine (R01771, EC 2.7.1.39). Catalysed by homoserine kinase: thrB (AEBR_0427); homoserine kinase type II: AEBR_1666.
Step 5: O-Phospho-L-homoserine <=> L-Threonine. O-Phospho-L-homoserine + H2O <=> L-Threonine + Orthophosphate (R01466, EC 4.2.3.1). Catalysed by threonine synthase: thrC (AEBR_0456).

## Leucine biosynthesis, 2-oxoisovalerate => 2-oxoisocaproate (module M00432, complete in this genome)
Step 1: 3-Methyl-2-oxobutanoic acid + Acetyl-CoA <=> alpha-Isopropylmalate. alpha-Isopropylmalate + CoA <=> Acetyl-CoA + 3-Methyl-2-oxobutanoic acid + H2O (R01213, EC 2.3.3.13). Catalysed by 2-isopropylmalate synthase: leuA (AEBR_0649), leuAII (AEBR_1054).
Step 2: alpha-Isopropylmalate <=> (2R,3S)-3-Isopropylmalate. alpha-Isopropylmalate <=> 2-Isopropylmaleate + H2O (R03968, EC 4.2.1.33). Catalysed by 3-isopropylmalate/(R)-2-methylmalate dehydratase large subunit: leuC (AEBR_0298); 3-isopropylmalate/(R)-2-methylmalate dehydratase small subunit: leuD (AEBR_1198). Then: (2R,3S)-3-Isopropylmalate <=> 2-Isopropylmaleate + H2O (R04001, EC 4.2.1.33). Catalysed by 3-isopropylmalate/(R)-2-methylmalate dehydratase large subunit: leuC; 3-isopropylmalate/(R)-2-methylmalate dehydratase small subunit: leuD.
Step 3: (2R,3S)-3-Isopropylmalate => 4-Methyl-2-oxopentanoate. (2R,3S)-3-Isopropylmalate + NAD+ <=> (2S)-2-Isopropyl-3-oxosuccinate + NADH + H+ (R04426, EC 1.1.1.85). Catalysed by 3-isopropylmalate dehydrogenase: leuB (AEBR_1199). Then: 4-Methyl-2-oxopentanoate + CO2 <=> (2S)-2-Isopropyl-3-oxosuccinate (R01652). Non-enzymatic.

## Cysteine biosynthesis, serine => cysteine (module M00021, complete in this genome)
Step 1: L-Serine <=> O-Acetyl-L-serine. L-Serine + Acetyl-CoA <=> O-Acetyl-L-serine + CoA (R00586, EC 2.3.1.30). Catalysed by serine O-acetyltransferase: cysE (AEBR_1816).
Step 2: O-Acetyl-L-serine + Hydrogen sulfide <=> L-Cysteine. O-Acetyl-L-serine + Hydrogen sulfide <=> L-Cysteine + Acetate (R00897, EC 2.5.1.47). Catalysed by cysteine synthase: cysK (AEBR_3021).

## Riboflavin biosynthesis, plants and bacteria, GTP => riboflavin/FMN/FAD (module M00125, partly present)
Step 1: GTP <=> 2,5-Diamino-6-(5-phospho-D-ribosylamino)pyrimidin-4(3H)-one. GTP + 4 H2O <=> Formate + 2,5-Diamino-6-(5-phospho-D-ribosylamino)pyrimidin-4(3H)-one + 2 Orthophosphate (R00425, EC 3.5.4.25). Catalysed by GTP cyclohydrolase II: ribA (AEBR_1515); 3,4-dihydroxy 2-butanone 4-phosphate synthase / GTP cyclohydrolase II: ribAB (AEBR_1529).
Step 2: 2,5-Diamino-6-(5-phospho-D-ribosylamino)pyrimidin-4(3H)-one <=> 5-Amino-6-(5'-phosphoribosylamino)uracil. 2,5-Diamino-6-(5-phospho-D-ribosylamino)pyrimidin-4(3H)-one + H2O <=> 5-Amino-6-(5'-phosphoribosylamino)uracil + Ammonia (R03459, EC 3.5.4.26). Catalysed by diaminohydroxyphosphoribosylaminopyrimidine deaminase / 5-amino-6-(5-phosphoribosylamino)uracil reductase: ribD (AEBR_0433).
Step 3: 5-Amino-6-(5'-phosphoribosylamino)uracil <=> 5-Amino-6-(5'-phospho-D-ribitylamino)uracil. 5-Amino-6-(5'-phospho-D-ribitylamino)uracil + NADP+ <=> 5-Amino-6-(5'-phosphoribosylamino)uracil + NADPH + H+ (R03458, EC 1.1.1.193). Catalysed by diaminohydroxyphosphoribosylaminopyrimidine deaminase / 5-amino-6-(5-phosphoribosylamino)uracil reductase: ribD.
Step 4: 5-Amino-6-(5'-phospho-D-ribitylamino)uracil <=> 5-Amino-6-(1-D-ribitylamino)uracil. Reaction R07280. No gene is listed for this step.
Step 5: New starting compound: D-Ribulose 5-phosphate <=> L-3,4-Dihydroxybutan-2-one 4-phosphate. D-Ribulose 5-phosphate <=> L-3,4-Dihydroxybutan-2-one 4-phosphate + Formate (R07281, EC 4.1.99.12). Catalysed by 3,4-dihydroxy 2-butanone 4-phosphate synthase: ribB (AEBR_1372); 3,4-dihydroxy 2-butanone 4-phosphate synthase / GTP cyclohydrolase II: ribAB.
Step 6: 5-Amino-6-(1-D-ribitylamino)uracil + L-3,4-Dihydroxybutan-2-one 4-phosphate <=> 6,7-Dimethyl-8-(D-ribityl)lumazine. 5-Amino-6-(1-D-ribitylamino)uracil + L-3,4-Dihydroxybutan-2-one 4-phosphate <=> 6,7-Dimethyl-8-(D-ribityl)lumazine + 2 H2O + Orthophosphate (R04457, EC 2.5.1.78). Catalysed by 6,7-dimethyl-8-ribityllumazine synthase: ribH (AEBR_2173).
Step 7: 6,7-Dimethyl-8-(D-ribityl)lumazine <=> Riboflavin. 2 6,7-Dimethyl-8-(D-ribityl)lumazine <=> Riboflavin + 5-Amino-6-(1-D-ribitylamino)uracil (R00066, EC 2.5.1.9). Catalysed by riboflavin synthase: ribE (AEBR_2927).
Step 8: Riboflavin <=> FMN. ATP + Riboflavin <=> ADP + FMN (R00549, EC 2.7.1.26). Catalysed by riboflavin kinase / FMN adenylyltransferase: ribF (AEBR_2184).
Step 9: FMN <=> FAD. ATP + FMN <=> Diphosphate + FAD (R00161, EC 2.7.7.2). Catalysed by riboflavin kinase / FMN adenylyltransferase: ribF.

## C5 isoprenoid biosynthesis, non-mevalonate pathway (module M00096, partly present)
Step 1: D-Glyceraldehyde 3-phosphate + Pyruvate <=> 1-Deoxy-D-xylulose 5-phosphate. Pyruvate + D-Glyceraldehyde 3-phosphate <=> 1-Deoxy-D-xylulose 5-phosphate + CO2 (R05636, EC 2.2.1.7). Catalysed by 1-deoxy-D-xylulose-5-phosphate synthase: dxs (AEBR_0373).
Step 2: 1-Deoxy-D-xylulose 5-phosphate <=> 2-C-Methyl-D-erythritol 4-phosphate. 2-C-Methyl-D-erythritol 4-phosphate + NADP+ <=> 1-Deoxy-D-xylulose 5-phosphate + NADPH + H+ (R05688, EC 1.1.1.267). Catalysed by 1-deoxy-D-xylulose-5-phosphate reductoisomerase: dxr (AEBR_0319).
Step 3: 2-C-Methyl-D-erythritol 4-phosphate <=> 4-(Cytidine 5'-diphospho)-2-C-methyl-D-erythritol. 2-C-Methyl-D-erythritol 4-phosphate + CTP <=> 4-(Cytidine 5'-diphospho)-2-C-methyl-D-erythritol + Diphosphate (R05633, EC 2.7.7.60). Catalysed by 2-C-methyl-D-erythritol 4-phosphate cytidylyltransferase / 2-C-methyl-D-erythritol 2,4-cyclodiphosphate synthase: ispDF (AEBR_0255).
Step 4: 4-(Cytidine 5'-diphospho)-2-C-methyl-D-erythritol <=> 2-Phospho-4-(cytidine 5'-diphospho)-2-C-methyl-D-erythritol. 4-(Cytidine 5'-diphospho)-2-C-methyl-D-erythritol + ATP <=> 2-Phospho-4-(cytidine 5'-diphospho)-2-C-methyl-D-erythritol + ADP (R05634, EC 2.7.1.148). Catalysed by 4-diphosphocytidyl-2-C-methyl-D-erythritol kinase: ispE (AEBR_0405).
Step 5: 2-Phospho-4-(cytidine 5'-diphospho)-2-C-methyl-D-erythritol <=> 2-C-Methyl-D-erythritol 2,4-cyclodiphosphate. 2-Phospho-4-(cytidine 5'-diphospho)-2-C-methyl-D-erythritol <=> 2-C-Methyl-D-erythritol 2,4-cyclodiphosphate + CMP (R05637, EC 4.6.1.12). Catalysed by 2-C-methyl-D-erythritol 4-phosphate cytidylyltransferase / 2-C-methyl-D-erythritol 2,4-cyclodiphosphate synthase: ispDF.
Step 6: 2-C-Methyl-D-erythritol 2,4-cyclodiphosphate <=> 1-Hydroxy-2-methyl-2-butenyl 4-diphosphate. 2-C-Methyl-D-erythritol 2,4-cyclodiphosphate + 2 Reduced ferredoxin <=> 1-Hydroxy-2-methyl-2-butenyl 4-diphosphate + H2O + 2 Oxidized ferredoxin (R08689, EC 1.17.7.1). Catalysed by (E)-4-hydroxy-3-methylbut-2-enyl-diphosphate synthase: ispG (AEBR_0896). Alternatively: 1-Hydroxy-2-methyl-2-butenyl 4-diphosphate + H2O + Oxidized flavodoxin <=> 2-C-Methyl-D-erythritol 2,4-cyclodiphosphate + Reduced flavodoxin (R10859, EC 1.17.7.3). Catalysed by (E)-4-hydroxy-3-methylbut-2-enyl-diphosphate synthase: ispG.
Step 7: 1-Hydroxy-2-methyl-2-butenyl 4-diphosphate <=> Isopentenyl diphosphate. 1-Hydroxy-2-methyl-2-butenyl 4-diphosphate + 2 Reduced ferredoxin + 2 H+ <=> Isopentenyl diphosphate + 2 Oxidized ferredoxin + H2O (R05884, EC 1.17.7.4). Catalysed by 4-hydroxy-3-methylbut-2-en-1-yl diphosphate reductase: ispH (AEBR_0437).
Step 8: Isopentenyl diphosphate <=> Dimethylallyl diphosphate. Reaction R01123. No gene is listed for this step.

## Lysine biosynthesis, DAP aminotransferase pathway, aspartate => lysine (module M00527, partly present)
Step 1: L-Aspartate <=> 4-Phospho-L-aspartate. Reaction R00480 (lysC, AEBR_1829), as in step 1 of module M00018.
Step 2: 4-Phospho-L-aspartate <=> L-Aspartate 4-semialdehyde. Reaction R02291 (asd), as in step 2 of module M00018.
Step 3: L-Aspartate 4-semialdehyde <=> (2S,4S)-4-Hydroxy-2,3,4,5-tetrahydrodipicolinate. L-Aspartate 4-semialdehyde + Pyruvate <=> (2S,4S)-4-Hydroxy-2,3,4,5-tetrahydrodipicolinate + H2O (R10147, EC 4.3.3.7). Catalysed by 4-hydroxy-tetrahydrodipicolinate synthase: dapA (AEBR_1976).
Step 4: (2S,4S)-4-Hydroxy-2,3,4,5-tetrahydrodipicolinate <=> 2,3,4,5-Tetrahydrodipicolinate. 2,3,4,5-Tetrahydrodipicolinate + NAD+ + H2O <=> (2S,4S)-4-Hydroxy-2,3,4,5-tetrahydrodipicolinate + NADH + H+ (R04198, EC 1.17.1.8). Catalysed by 4-hydroxy-tetrahydrodipicolinate reductase: dapB (AEBR_0399). Alternatively: 2,3,4,5-Tetrahydrodipicolinate + NADP+ + H2O <=> (2S,4S)-4-Hydroxy-2,3,4,5-tetrahydrodipicolinate + NADPH + H+ (R04199, EC 1.17.1.8). Catalysed by 4-hydroxy-tetrahydrodipicolinate reductase: dapB.
Step 5: 2,3,4,5-Tetrahydrodipicolinate <=> LL-2,6-Diaminoheptanedioate. Reaction R07613. No gene is listed for this step.
Step 6: LL-2,6-Diaminoheptanedioate <=> meso-2,6-Diaminoheptanedioate (R02735, EC 5.1.1.7). Catalysed by diaminopimelate epimerase: dapF (AEBR_0227).
Step 7: meso-2,6-Diaminoheptanedioate <=> L-Lysine. meso-2,6-Diaminoheptanedioate <=> L-Lysine + CO2 (R00451, EC 4.1.1.20). Catalysed by diaminopimelate decarboxylase: lysA (AEBR_0369).

## Siroheme biosynthesis, glutamyl-tRNA => siroheme (module M00846, partly present)
Step 1: L-Glutamyl-tRNA(Glu) <=> (S)-4-Amino-5-oxopentanoate. Reaction R04109 (hemA), as in step 2 of module M00121.
Step 2: (S)-4-Amino-5-oxopentanoate <=> 5-Aminolevulinate. Reaction R02272 (hemL), as in step 3 of module M00121.
Step 3: 5-Aminolevulinate <=> Porphobilinogen. Reaction R00036 (hemB), as in step 4 of module M00121.
Step 4: Porphobilinogen <=> Hydroxymethylbilane. Reaction R00084 (hemC), as in step 5 of module M00121.
Step 5: Hydroxymethylbilane <=> Uroporphyrinogen III. Reaction R03165 (hemD, AEBR_2944), as in step 6 of module M00121.
Step 6: Uroporphyrinogen III <=> Precorrin 2. 2 S-Adenosyl-L-methionine + Uroporphyrinogen III <=> 2 S-Adenosyl-L-homocysteine + Precorrin 2 (R03194, EC 2.1.1.107). Catalysed by uroporphyrin-III C-methyltransferase: cysG (AEBR_0521).
Step 7: Precorrin 2 <=> Sirohydrochlorin. Reaction R03947. No gene is listed for this step.
Step 8: Sirohydrochlorin <=> Siroheme. Siroheme + 2 H+ <=> Fe2+ + Sirohydrochlorin (R02864, EC 4.99.1.4). Catalysed by sirohydrochlorin ferrochelatase: AEBR_1397.

## Ornithine-ammonia cycle (module M00978, partly present)
Step 1: Ammonia <=> L-Glutamine. ATP + L-Glutamate + Ammonia <=> ADP + Orthophosphate + L-Glutamine (R00253, EC 6.3.1.2). Catalysed by glutamine synthetase: glnA (AEBR_2538).
Step 2: L-Glutamine <=> Carbamoyl phosphate. 2 ATP + L-Glutamine + HCO3- + H2O <=> 2 ADP + Orthophosphate + L-Glutamate + Carbamoyl phosphate (R00575, EC 6.3.5.5). Catalysed by carbamoyl-phosphate synthase large subunit: carB (AEBR_1262); carbamoyl-phosphate synthase small subunit: carA (AEBR_0244).
Step 3: Carbamoyl phosphate <=> L-Citrulline. Carbamoyl phosphate + L-Ornithine <=> Orthophosphate + L-Citrulline (R01398, EC 2.1.3.3). Catalysed by ornithine carbamoyltransferase: argF (AEBR_1503).
Step 4: L-Citrulline <=> N-(L-Arginino)succinate. ATP + L-Citrulline + L-Aspartate <=> AMP + Diphosphate + N-(L-Arginino)succinate (R01954, EC 6.3.4.5). Catalysed by argininosuccinate synthase: argG (AEBR_1487).
Step 5: N-(L-Arginino)succinate <=> L-Arginine. N-(L-Arginino)succinate <=> Fumarate + L-Arginine (R01086, EC 4.3.2.1). Catalysed by argininosuccinate lyase: argH (AEBR_0854).
Step 6: L-Arginine <=> CO2 + Ammonia. Reaction R13308. No gene is listed for this step.

## Glyoxylate cycle (module M00012, partly present)
Step 1: Acetyl-CoA + Oxaloacetate <=> Citrate. Citrate + CoA <=> Acetyl-CoA + H2O + Oxaloacetate (R00351, EC 2.3.3.1, 2.3.3.5). Catalysed by citrate synthase: gltA (AEBR_2566); 2-methylcitrate synthase: prpC (AEBR_2617).
Step 2: Citrate <=> cis-Aconitate. Citrate <=> cis-Aconitate + H2O (R01325, EC 4.2.1.3). Catalysed by aconitate hydratase 2 / 2-methylisocitrate dehydratase: acnB (AEBR_1125); aconitate hydratase A / 2-methylisocitrate dehydratase: acnA (AEBR_1818).
Step 3: cis-Aconitate <=> Isocitrate. Isocitrate <=> cis-Aconitate + H2O (R01900, EC 4.2.1.3). Catalysed by aconitate hydratase 2 / 2-methylisocitrate dehydratase: acnB; aconitate hydratase A / 2-methylisocitrate dehydratase: acnA.
Step 4: Isocitrate <=> Glyoxylate. Reaction R00479. No gene is listed for this step.
Step 5: Acetyl-CoA + Glyoxylate => (S)-Malate. Reaction R00472 or R00473 then R10612. No gene is listed for this step.
Step 6: (S)-Malate <=> Oxaloacetate. (S)-Malate + NAD+ <=> Oxaloacetate + NADH + H+ (R00342, EC 1.1.1.37). Catalysed by malate dehydrogenase: mdh (AEBR_1767).

## Pantothenate biosynthesis, valine/L-aspartate => pantothenate (module M00119, partly present)
Step 1: L-Valine <=> 3-Methyl-2-oxobutanoic acid. Reaction R01214 (ilvE), as in step 5 of module M00019.
Step 2: 3-Methyl-2-oxobutanoic acid <=> 2-Dehydropantoate. 5,10-Methylenetetrahydrofolate + 3-Methyl-2-oxobutanoic acid + H2O <=> Tetrahydrofolate + 2-Dehydropantoate (R01226, EC 2.1.2.11). Catalysed by 3-methyl-2-oxobutanoate hydroxymethyltransferase: panB (AEBR_2407).
Step 3: 2-Dehydropantoate <=> (R)-Pantoate. Reaction R02472. No gene is listed for this step.
Step 4: New starting compound: L-Aspartate <=> beta-Alanine. L-Aspartate <=> beta-Alanine + CO2 (R00489, EC 4.1.1.11). Catalysed by aspartate 1-decarboxylase: panD (AEBR_0632).
Step 5: (R)-Pantoate + beta-Alanine <=> Pantothenate. ATP + (R)-Pantoate + beta-Alanine <=> AMP + Diphosphate + Pantothenate (R02473, EC 6.3.2.1). Catalysed by pantoate--beta-alanine ligase: panC (AEBR_2726).

## C10-C20 isoprenoid biosynthesis, bacteria (module M00364, partly present)
Step 1: Dimethylallyl diphosphate + Isopentenyl diphosphate <=> Geranyl diphosphate. Dimethylallyl diphosphate + Isopentenyl diphosphate <=> Diphosphate + Geranyl diphosphate (R01658, EC 2.5.1.1). Catalysed by geranylgeranyl diphosphate synthase, type II: ispA (AEBR_0634).
Step 2: Geranyl diphosphate + Isopentenyl diphosphate <=> trans,trans-Farnesyl diphosphate. Geranyl diphosphate + Isopentenyl diphosphate <=> Diphosphate + trans,trans-Farnesyl diphosphate (R02003, EC 2.5.1.10). Catalysed by geranylgeranyl diphosphate synthase, type II: ispA.
Step 3: trans,trans-Farnesyl diphosphate + Isopentenyl diphosphate <=> Geranylgeranyl diphosphate. trans,trans-Farnesyl diphosphate + Isopentenyl diphosphate <=> Diphosphate + Geranylgeranyl diphosphate (R02061, EC 2.5.1.29). Catalysed by geranylgeranyl diphosphate synthase, type II: ispA.

## Further reactions
  trans-Anhydromevalonate 5-phosphate <=> Isopentenyl phosphate. trans-Anhydromevalonate 5-phosphate <=> Isopentenyl phosphate + CO2 (R12895, EC 4.1.1.126). Catalysed by flavin prenyltransferase: ubiX (AEBR_1811).
  2-Phosphoglycolate <=> Glycolate. 2-Phosphoglycolate + H2O <=> Glycolate + Orthophosphate (R01334, EC 3.1.3.18). Catalysed by phosphoglycolate phosphatase: AEBR_0281, AEBR_1688, gph (AEBR_3009).
  Glycolate + Oxygen <=> Glyoxylate + Hydrogen peroxide (R00475, EC 1.1.3.15). Catalysed by glycolate dehydrogenase FAD-linked subunit: AEBR_2188; glycolate dehydrogenase iron-sulfur subunit: AEBR_1501.
  Glyoxylate + L-Glutamate <=> 2-Oxoglutarate + Glycine. Glycine + 2-Oxoglutarate <=> Glyoxylate + L-Glutamate (R00372, EC 2.6.1.-). Catalysed by 2-aminoadipate transaminase: AEBR_2015.
  Glycine <=> L-Serine. 5,10-Methylenetetrahydrofolate + Glycine + H2O <=> Tetrahydrofolate + L-Serine (R00945, EC 2.1.2.1). Catalysed by glycine hydroxymethyltransferase: glyA2 (AEBR_0750), glyA1 (AEBR_0892).
  Glycine <=> Ammonia. Glycine + Tetrahydrofolate + NAD+ <=> 5,10-Methylenetetrahydrofolate + Ammonia + CO2 + NADH + H+ (R01221, EC 1.4.1.27). Catalysed by glycine cleavage system P protein (glycine dehydrogenase) subunit 1: gcvP1 (AEBR_3083); glycine cleavage system P protein (glycine dehydrogenase) subunit 2: gcvP2 (AEBR_3082); dihydrolipoyl dehydrogenase: lpdA (AEBR_1432), gcvL (AEBR_3080); glycine cleavage system T protein (aminomethyltransferase): gcvT (AEBR_3085); glycine cleavage system H protein: gcvH (AEBR_3084).
  Demethylmenaquinol <=> Menaquinol. Demethylmenaquinol + S-Adenosyl-L-methionine <=> Menaquinol + S-Adenosyl-L-homocysteine (R09736, EC 2.1.1.163). Catalysed by demethylmenaquinone methyltransferase / 2-methoxy-6-polyprenyl-1,4-benzoquinol methylase: ubiE (AEBR_0623).
  4-Hydroxybenzoate + all-trans-Polyprenyl diphosphate <=> 4-Hydroxy-3-polyprenylbenzoate. all-trans-Polyprenyl diphosphate + 4-Hydroxybenzoate <=> 4-Hydroxy-3-polyprenylbenzoate + Diphosphate (R05000, EC 2.5.1.39). Catalysed by 4-hydroxybenzoate polyprenyltransferase: ubiA (AEBR_0204).
  4-Hydroxy-3-polyprenylbenzoate <=> 2-Polyprenylphenol. 2-Polyprenylphenol + CO2 <=> 4-Hydroxy-3-polyprenylbenzoate (R04985, EC 4.1.1.98). Catalysed by 4-hydroxy-3-polyprenylbenzoate decarboxylase: menA (AEBR_2559); flavin prenyltransferase: ubiX.
  2-Methoxy-6-all-trans-polyprenyl-1,4-benzoquinol <=> 5-Methoxy-2-methyl-3-(all-trans-polyprenyl)benzene-1,4-diol. S-Adenosyl-L-methionine + 2-Methoxy-6-all-trans-polyprenyl-1,4-benzoquinol <=> S-Adenosyl-L-homocysteine + 5-Methoxy-2-methyl-3-(all-trans-polyprenyl)benzene-1,4-diol (R09737, EC 2.1.1.201). Catalysed by demethylmenaquinone methyltransferase / 2-methoxy-6-polyprenyl-1,4-benzoquinol methylase: ubiE.
  3,4-Dihydroxy-L-phenylalanine <=> 4,5-seco-Dopa. 3,4-Dihydroxy-L-phenylalanine + Oxygen <=> 4,5-seco-Dopa (R08836, EC 1.13.11.-). Catalysed by 4,5-DOPA dioxygenase extradiol: AEBR_0236.
  D-Fructose 6-phosphate <=> D-Mannose 6-phosphate. D-Mannose 6-phosphate <=> D-Fructose 6-phosphate (R00772, EC 5.3.1.8). Catalysed by mannose-1-phosphate guanylyltransferase / mannose-6-phosphate isomerase: AEBR_0576, AEBR_2875.
  D-Mannose 6-phosphate <=> D-Mannose 1-phosphate (R01818, EC 5.4.2.8). Catalysed by phosphomannomutase / phosphoglucomutase: AEBR_0131; mannose-1-phosphate guanylyltransferase / phosphomannomutase: AEBR_2786.
  D-Mannose 1-phosphate <=> GDP-mannose. GTP + D-Mannose 1-phosphate <=> Diphosphate + GDP-mannose (R00885, EC 2.7.7.13). Catalysed by mannose-1-phosphate guanylyltransferase / mannose-6-phosphate isomerase: AEBR_0576, AEBR_2875; mannose-1-phosphate guanylyltransferase / phosphomannomutase: AEBR_2786.
  Anthraniloyl-CoA <=> 2-Methylquinolin-4-ol. Anthraniloyl-CoA + 2 Malonyl-CoA <=> 2-Methylquinolin-4-ol + 3 CO2 + 3 CoA (R12049, EC 2.3.1.-). Catalysed by acyl carrier protein: acpP1 (AEBR_0444), acpP2 (AEBR_3056).
  Indoleglycerol phosphate <=> Indole. Indoleglycerol phosphate <=> Indole + D-Glyceraldehyde 3-phosphate (R02340, EC 4.2.1.20). Catalysed by tryptophan synthase alpha chain: trpA; tryptophan synthase beta chain: trpB1; tryptophan synthase beta chain: trpB2.
  L-Methionine <=> S-Adenosyl-L-methionine. Orthophosphate + Diphosphate + S-Adenosyl-L-methionine <=> ATP + L-Methionine + H2O (R00177, EC 2.5.1.6). Catalysed by S-adenosylmethionine synthetase: metK (AEBR_0640).
  ADP-glucose <=> Amylose. ADP-glucose + Amylose <=> ADP + Amylose (R02421, EC 2.4.1.21). Catalysed by starch synthase: glgA (AEBR_2783).
  Amylose <=> Starch (R02110, EC 2.4.1.18). Catalysed by 1,4-alpha-glucan branching enzyme: AEBR_2779.
  Chorismate <=> Prephenate (R01715, EC 5.4.99.5). Catalysed by chorismate mutase / prephenate dehydratase: pheA (AEBR_0371).
  Prephenate <=> Phenylpyruvate. Prephenate <=> Phenylpyruvate + H2O + CO2 (R01373, EC 4.2.1.51). Catalysed by chorismate mutase / prephenate dehydratase: pheA.
  Phenylpyruvate <=> L-Phenylalanine. L-Phenylalanine + 2-Oxoglutarate <=> Phenylpyruvate + L-Glutamate (R00694, EC 2.6.1.1, 2.6.1.9). Catalysed by aspartate aminotransferase: aspB (AEBR_1895); histidinol-phosphate aminotransferase: hisC, AEBR_2818.
  L-Arogenate <=> L-Phenylalanine. L-Arogenate <=> L-Phenylalanine + H2O + CO2 (R00691, EC 4.2.1.51). Catalysed by chorismate mutase / prephenate dehydratase: pheA.
  trans,trans-Farnesyl diphosphate <=> di-trans,poly-cis-Undecaprenyl diphosphate. trans,trans-Farnesyl diphosphate + 8 Isopentenyl diphosphate <=> di-trans,poly-cis-Undecaprenyl diphosphate + 8 Diphosphate (R06447, EC 2.5.1.31). Catalysed by undecaprenyl diphosphate synthase: ispU (AEBR_2839).
  trans,trans-Farnesyl diphosphate <=> all-trans-Octaprenyl diphosphate. trans,trans-Farnesyl diphosphate + 5 Isopentenyl diphosphate <=> all-trans-Octaprenyl diphosphate + 5 Diphosphate (R09248, EC 2.5.1.90). Catalysed by octaprenyl-diphosphate synthase: ispB (AEBR_0551).
  Acyl-carrier protein + Malonyl-CoA <=> Malonyl-[acyl-carrier protein]. Malonyl-CoA + Acyl-carrier protein <=> CoA + Malonyl-[acyl-carrier protein] (R01626, EC 2.3.1.39). Catalysed by [acyl-carrier-protein] S-malonyltransferase: fabD (AEBR_2220).
